One subsystem of AGORA2 Campylobacter coli 59 2, a genome-scale metabolic model of Campylobacter coli 59 2, version 2.01: 9 reactions and 12 genes.

- D-ribulose 5-phosphate(2-) ⇌ D-Arabinose 5-phosphate in the cytosol. arabinose-5-phosphate isomerase (EC 5.3.1.13), encoded by CCO6_RS02690.
- D-Altronate → 2-Dehydro-3-deoxy-D-gluconate + H2O in the cytosol. altronate hydrolase (EC 4.2.1.7), encoded by FOC43_RS05015 or FOC43_RS05020.
- 2-Dehydro-3-deoxy-D-gluconate + ATP → 2-Dehydro-3-deoxy-D-gluconate 6-phosphate + ADP + H+ in the cytosol. 2-dehydro-3-deoxygluconokinase (EC 2.7.1.178, 2.7.1.45), encoded by CCO6_RS08625.
- L-arabinose ⇌ L-Ribulose in the cytosol. L-arabinose isomerase (EC 5.3.1.4), encoded by CCO6_RS07200.
- D-ribose ⇌ D-ribulose in the cytosol. D ribose aldose ketose isomerase, encoded by CCO6_RS04800.
- gamma-D-Galactonolactone + H2O ⇌ D-Galactonate + H+ in the cytosol. D-Galactono-1,4-lactone hydroxyacylhydrolase, encoded by WP_002818362.1.
- L-Ribulose 5-phosphate ⇌ L-Xylulose 5-phosphate in the cytosol. L-ribulose-5-phosphate 3-epimerase (EC 5.1.3.22, 5.-.-.-), encoded by 887283.3.1162_38.peg.
- H2O + 2 NAD+ + UDPglucose ⇌ 3 H+ + 2 NADH + UDP-D-glucuronate in the cytosol. UDPglucoseNAD+ oxidoreductase (EC 1.1.1.22), encoded by WP_004291573.1 or CCO6_RS02665.
- aldehydo-D-xylose ⇌ D-xylulose in the cytosol. xylose isomerase (EC 5.3.1.5), encoded by WP_002784137.1 or CCO6_RS01935.

Subsystem: Pentose and glucuronate interconversions